Glycolysis / Gluconeogenesis in Anaerofustis stercorihominis DSM 17244
Subsystem of Anaerofustis stercorihominis DSM 17244 (cgj-tang/MAMBO_MCMC_run), a genome-scale metabolic model of Anaerofustis stercorihominis DSM 17244. It holds 15 reactions and 14 genes.
The model file names no subsystems; reactions are grouped by the subsystem or pathway that their identifiers have in BiGG, VMH, KEGG or MetaCyc, so a group may be only a fragment of its pathway.

- H2O + Salicin 6-phosphate => 2-(Hydroxymethyl)phenol + D-Glucose 6-phosphate in the cytosol. 6-phospho-beta-glucosidase (EC 3.2.1.86), no gene assigned.
- D-Glucose 6-phosphate <=> D-Fructose 6-phosphate in the cytosol. glucose-6-phosphate isomerase (EC 5.3.1.9), no gene assigned.
- ATP + D-Fructose 6-phosphate => ADP + D-Fructose 1,6-bisphosphate + H+ in the cytosol. phosphofructokinase (EC 2.7.1.11), encoded by 6666666.58838.peg.1893.
- D-Fructose 1,6-bisphosphate <=> Dihydroxyacetone phosphate + Glyceraldehyde 3-phosphate in the cytosol. fructose-bisphosphate aldolase (EC 4.1.2.13), encoded by 6666666.58838.peg.973.
- Dihydroxyacetone phosphate <=> Glyceraldehyde 3-phosphate in the cytosol. triose-phosphate isomerase (EC 5.3.1.1), encoded by 6666666.58838.peg.839.
- Glyceraldehyde 3-phosphate + NAD+ + phosphate <=> 3-Phospho-D-glyceroyl phosphate + H+ + NADH in the cytosol. glyceraldehyde-3-phosphate dehydrogenase (EC 1.2.1.12), encoded by 6666666.58838.peg.841.
- 3-Phospho-D-glyceroyl phosphate + H2O => 3-Phospho-D-glycerate + H+ + phosphate in the cytosol. acylphosphatase (EC 3.6.1.7), encoded by 6666666.58838.peg.1772.
- 3-Phospho-D-glycerate + ATP <=> 3-Phospho-D-glyceroyl phosphate + ADP in the cytosol. phosphoglycerate kinase (EC 2.7.2.3), encoded by 6666666.58838.peg.840.
- D-Glycerate 2-phosphate <=> 3-Phospho-D-glycerate in the cytosol. phosphoglycerate mutase (EC 5.4.2.1), encoded by 6666666.58838.peg.838.
- D-Fructose 1,6-bisphosphate + H2O => D-Fructose 6-phosphate + phosphate in the cytosol. fructose-bisphosphatase (EC 3.1.3.11), encoded by 6666666.58838.peg.1862.
- D-Glycerate 2-phosphate <=> H2O + Phosphoenolpyruvate in the cytosol. enolase (EC 4.2.1.11), encoded by 6666666.58838.peg.832.
- ADP + H+ + Phosphoenolpyruvate => ATP + pyruvate in the cytosol. pyruvate kinase (EC 3.4.2.1), encoded by 6666666.58838.peg.1894.
- ATP + D-glucose => ADP + D-Glucose 6-phosphate + H+ in the cytosol. hexokinase (D-glucose:ATP) (EC 1.1.1.35), no gene assigned.
- dihydrolipoamide + NAD+ => H+ + lipoamide + NADH in the cytosol. pyruvate dehydrogenase (dihydrolipoamide dehydrogenase) (EC 1.8.1.4), encoded by 6666666.58838.peg.390 or 6666666.58838.peg.1782 or 6666666.58838.peg.1076.
- beta D-Glucose 1-phosphate <=> beta-D-glucose 6-phosphate in the cytosol. phosphoglucomutase (EC 5.4.2.2), encoded by 6666666.58838.peg.635.

Genes: 6666666.58838.peg.1772, 6666666.58838.peg.832, 6666666.58838.peg.973, 6666666.58838.peg.1862, 6666666.58838.peg.841, 6666666.58838.peg.390, 6666666.58838.peg.1782, 6666666.58838.peg.1076, 6666666.58838.peg.1893, 6666666.58838.peg.840, 6666666.58838.peg.838, 6666666.58838.peg.635, 6666666.58838.peg.1894, 6666666.58838.peg.839